Porphyrin metabolism - Bacillus thuringiensis serovar kurstaki HD73
KEGG pathway btt00860
Organism: Bacillus thuringiensis serovar kurstaki HD73 (Prokaryotes > Bacteria > Bacilli > Bacillus)
Genes are placed on KEGG's reference pathway by orthology. The organism may not use every step.
Class: Metabolism > Metabolism of cofactors and vitamins

[Heme biosynthesis, bacteria, glutamyl-tRNA => coproporphyrin III => heme (module M00926, complete in this genome)]
1. L-Glutamyl-tRNA(Glu) => (S)-4-Amino-5-oxopentanoate. L-Glutamyl-tRNA(Glu) + NADPH + H+ <=> (S)-4-Amino-5-oxopentanoate + tRNA(Glu) + NADP+ (R04109, EC 1.2.1.70). Catalysed by glutamyl-tRNA reductase: HD73_4773.
2. (S)-4-Amino-5-oxopentanoate => 5-Aminolevulinate. 5-Aminolevulinate <=> (S)-4-Amino-5-oxopentanoate (R02272, EC 5.4.3.8). Catalysed by glutamate-1-semialdehyde 2,1-aminomutase: HD73_4768, HD73_0601.
3. 5-Aminolevulinate => Porphobilinogen. 2 5-Aminolevulinate <=> Porphobilinogen + 2 H2O (R00036, EC 4.2.1.24). Catalysed by porphobilinogen synthase: HD73_4769.
4. Porphobilinogen => Hydroxymethylbilane. 4 Porphobilinogen + H2O <=> Hydroxymethylbilane + 4 Ammonia (R00084, EC 2.5.1.61). Catalysed by hydroxymethylbilane synthase: HD73_4771.
5. Hydroxymethylbilane => Uroporphyrinogen III. Hydroxymethylbilane <=> Uroporphyrinogen III + H2O (R03165, EC 4.2.1.75). Catalysed by uroporphyrinogen-III synthase: HD73_4770; uroporphyrinogen III methyltransferase / synthase: HD73_2388.
6. Uroporphyrinogen III => Coproporphyrinogen III. Uroporphyrinogen III <=> Coproporphyrinogen III + 4 CO2 (R03197, EC 4.1.1.37). Catalysed by uroporphyrinogen decarboxylase: HD73_1222.
7. Coproporphyrinogen III => Coproporphyrin III. Coproporphyrinogen III + 3 Oxygen <=> Coproporphyrin III + 3 Hydrogen peroxide (R04178, EC 1.3.3.15). Catalysed by protoporphyrinogen/coproporphyrinogen III oxidase: HD73_2639, HD73_1224.
8. Coproporphyrin III => Fe-coproporphyrin III. Fe-coproporphyrin III + 2 H+ <=> Coproporphyrin III + Fe2+ (R11329, EC 4.99.1.9). Catalysed by protoporphyrin/coproporphyrin ferrochelatase: HD73_1223, HD73_1375.
9. Fe-coproporphyrin III => Heme. Fe-coproporphyrin III + 2 Hydrogen peroxide <=> Heme + 2 CO2 + 4 H2O (R11522, EC 1.3.98.5). Catalysed by hydrogen peroxide-dependent heme synthase: HD73_5801.

[Siroheme biosynthesis, glutamyl-tRNA => siroheme (module M00846, complete in this genome)]
1. L-Glutamyl-tRNA(Glu) => (S)-4-Amino-5-oxopentanoate. Reaction R04109 (HD73_4773), as in step 1 of module M00926.
2. (S)-4-Amino-5-oxopentanoate => 5-Aminolevulinate. Reaction R02272 (HD73_4768, HD73_0601), as in step 2 of module M00926.
3. 5-Aminolevulinate => Porphobilinogen. Reaction R00036 (HD73_4769), as in step 3 of module M00926.
4. Porphobilinogen => Hydroxymethylbilane. Reaction R00084 (HD73_4771), as in step 4 of module M00926.
5. Hydroxymethylbilane => Uroporphyrinogen III. Reaction R03165 (HD73_4770, HD73_2388), as in step 5 of module M00926.
6. Uroporphyrinogen III => Precorrin 2. 2 S-Adenosyl-L-methionine + Uroporphyrinogen III <=> 2 S-Adenosyl-L-homocysteine + Precorrin 2 (R03194, EC 2.1.1.107). Catalysed by uroporphyrin-III C-methyltransferase: HD73_1656; uroporphyrinogen III methyltransferase / synthase: HD73_2388.
7. Precorrin 2 => Sirohydrochlorin. Precorrin 2 + NAD+ <=> Sirohydrochlorin + NADH + H+ (R03947, EC 1.3.1.76). Catalysed by precorrin-2 dehydrogenase: HD73_1658, HD73_2386.
8. Sirohydrochlorin => Siroheme. Siroheme + 2 H+ <=> Fe2+ + Sirohydrochlorin (R02864, EC 4.99.1.4). Catalysed by sirohydrochlorin ferrochelatase: HD73_1657.

[Heme biosynthesis, plants and bacteria, glutamate => heme (module M00121, partly present)]
1. L-Glutamate => L-Glutamyl-tRNA(Glu). Reaction R05578. No gene is listed for this step.
2. L-Glutamyl-tRNA(Glu) => (S)-4-Amino-5-oxopentanoate. Reaction R04109 (HD73_4773), as in step 1 of module M00926.
3. (S)-4-Amino-5-oxopentanoate => 5-Aminolevulinate. Reaction R02272 (HD73_4768, HD73_0601), as in step 2 of module M00926.
4. 5-Aminolevulinate => Porphobilinogen. Reaction R00036 (HD73_4769), as in step 3 of module M00926.
5. Porphobilinogen => Hydroxymethylbilane. Reaction R00084 (HD73_4771), as in step 4 of module M00926.
6. Hydroxymethylbilane => Uroporphyrinogen III. Reaction R03165 (HD73_4770, HD73_2388), as in step 5 of module M00926.
7. Uroporphyrinogen III => Coproporphyrinogen III. Reaction R03197 (HD73_1222), as in step 6 of module M00926.
8. Coproporphyrinogen III => Protoporphyrinogen IX. Coproporphyrinogen III + 2 S-Adenosyl-L-methionine <=> Protoporphyrinogen IX + 2 CO2 + 2 L-Methionine + 2 5'-Deoxyadenosine (R06895, EC 1.3.98.3). Catalysed by oxygen-independent coproporphyrinogen III oxidase: HD73_1007, HD73_4622.
9. Protoporphyrinogen IX => Protoporphyrin. Protoporphyrinogen IX + 3 Oxygen <=> Protoporphyrin + 3 Hydrogen peroxide (R03222, EC 1.3.3.4). Catalysed by protoporphyrinogen/coproporphyrinogen III oxidase: HD73_2639, HD73_1224.
10. Protoporphyrin => Heme. Protoporphyrin + Fe2+ <=> Heme + 2 H+ (R00310, EC 4.98.1.1). Catalysed by protoporphyrin/coproporphyrin ferrochelatase: HD73_1223, HD73_1375.

[Further reactions]
  Cob(II)yrinate a,c diamide => Adenosyl cobyrinate a,c diamide. 2 ATP + 2 Cob(II)yrinate a,c diamide + [Reduced NADPH---hemoprotein reductase] <=> 2 Triphosphate + 2 Adenosyl cobyrinate a,c diamide + [Oxidized NADPH---hemoprotein reductase] (R12184, EC 2.5.1.17). Catalysed by cob(I)alamin adenosyltransferase: HD73_1707.
  Cob(I)yrinate a,c diamide => Adenosyl cobyrinate a,c diamide. Cob(I)yrinate a,c diamide + ATP <=> Adenosyl cobyrinate a,c diamide + Triphosphate (R05220, EC 2.5.1.17). Catalysed by cob(I)alamin adenosyltransferase: HD73_1707.
  Uroporphyrinogen I => Coproporphyrinogen I. Uroporphyrinogen I <=> Coproporphyrinogen I + 4 CO2 (R04972, EC 4.1.1.37). Catalysed by uroporphyrinogen decarboxylase: HD73_1222.
  Fe2+ => Fe3+. Oxygen + 4 Fe2+ + 4 H+ <=> 4 Fe3+ + 2 H2O (R00078, EC 1.16.3.1). Catalysed by bacterioferritin: HD73_1150.
  Heme => Heme O. Heme + H2O + trans,trans-Farnesyl diphosphate <=> Heme O + Diphosphate (R07411, EC 2.5.1.141). Catalysed by heme o synthase: HD73_4229.
  Heme O => Heme A. Heme O + H2O + 2 Acceptor <=> Heme A + 2 Reduced acceptor (R07412, EC 1.17.99.9). Catalysed by heme a synthase: HD73_4230.
  Heme => 5-Oxo-delta-bilirubin + Fe2+. Heme + 5 Reduced acceptor + 4 Oxygen <=> 5-Oxo-delta-bilirubin + Fe2+ + Formaldehyde + 5 Acceptor + 4 H2O (R10468, EC 1.14.99.48). Catalysed by heme oxygenase (staphylobilin-producing): HD73_4836, HD73_3002.
  Cob(I)alamin => Cobamide coenzyme. ATP + Cob(I)alamin <=> Triphosphate + Cobamide coenzyme (R01492, EC 2.5.1.17). Catalysed by cob(I)alamin adenosyltransferase: HD73_1707.
  Cobinamide => Adenosyl cobinamide. ATP + Cobinamide <=> Triphosphate + Adenosyl cobinamide (R07268, EC 2.5.1.17). Catalysed by cob(I)alamin adenosyltransferase: HD73_1707.

[Modules complete in this genome]
  Siroheme biosynthesis, glutamyl-tRNA => siroheme (M00846)
  Heme biosynthesis, bacteria, glutamyl-tRNA => coproporphyrin III => heme (M00926)
